Mus musculus (SchroederLabWSU/ecMMU1868-TPS): Transport, extracellular (part 20 of 37)
Organism: Mus musculus
6163 reactions and 291 genes.

- Sm (D18:1/16:1), Sphingomyelin [cytoplasm] -> Sm (D18:1/16:1), Sphingomyelin [extracellular]. Transport of Sphingomyelin (D18:1/16:1), no gene assigned.
- Adenosine Triphosphate [cytoplasm] + Water [cytoplasm] + 0.672299 prot_A0A0G2JF49 [cytoplasm] + Sm (D18:1/16:0), Sphingomyelin [cytoplasm] -> Adenosine Diphosphate [cytoplasm] + Proton [cytoplasm] + Orthophosphate [cytoplasm] + Sm (D18:1/16:0), Sphingomyelin [extracellular]. Transport of Sphingomyelin (D18:1/16:0), Active Transport, encoded by Abcb1b.
- Adenosine Triphosphate [cytoplasm] + Water [cytoplasm] + 2.1796 prot_Q3UDM1 [cytoplasm] + Sm (D18:1/16:0), Sphingomyelin [cytoplasm] -> Adenosine Diphosphate [cytoplasm] + Proton [cytoplasm] + Orthophosphate [cytoplasm] + Sm (D18:1/16:0), Sphingomyelin [extracellular]. Transport of Sphingomyelin (D18:1/16:0), Active Transport, encoded by Abcc1.
- Sm (D18:1/16:0), Sphingomyelin [cytoplasm] -> Sm (D18:1/16:0), Sphingomyelin [extracellular]. Transport of Sphingomyelin (D18:1/16:0), no gene assigned.
- Adenosine Triphosphate [cytoplasm] + Water [cytoplasm] + 0.672299 prot_A0A0G2JF49 [cytoplasm] + Sm (D18:1/17:0), Sphingomyelin [cytoplasm] -> Adenosine Diphosphate [cytoplasm] + Proton [cytoplasm] + Orthophosphate [cytoplasm] + Sm (D18:1/17:0), Sphingomyelin [extracellular]. Transport of Sphingomyelin (D18:1/17:0), Active, encoded by Abcb1b.
- Adenosine Triphosphate [cytoplasm] + Water [cytoplasm] + 2.1796 prot_Q3UDM1 [cytoplasm] + Sm (D18:1/17:0), Sphingomyelin [cytoplasm] -> Adenosine Diphosphate [cytoplasm] + Proton [cytoplasm] + Orthophosphate [cytoplasm] + Sm (D18:1/17:0), Sphingomyelin [extracellular]. Transport of Sphingomyelin (D18:1/17:0), Active, encoded by Abcc1.
- Sm (D18:1/17:0), Sphingomyelin [cytoplasm] -> Sm (D18:1/17:0), Sphingomyelin [extracellular]. Transport of Sphingomyelin (D18:1/17:0), no gene assigned.
- Adenosine Triphosphate [cytoplasm] + Water [cytoplasm] + 0.672299 prot_A0A0G2JF49 [cytoplasm] + Sm (D18:1/18:1), Sphingomyelin [cytoplasm] -> Adenosine Diphosphate [cytoplasm] + Proton [cytoplasm] + Orthophosphate [cytoplasm] + Sm (D18:1/18:1), Sphingomyelin [extracellular]. Transport of Sphingomyelin (D18:1/18:1), Active, encoded by Abcb1b.
- Adenosine Triphosphate [cytoplasm] + Water [cytoplasm] + 2.1796 prot_Q3UDM1 [cytoplasm] + Sm (D18:1/18:1), Sphingomyelin [cytoplasm] -> Adenosine Diphosphate [cytoplasm] + Proton [cytoplasm] + Orthophosphate [cytoplasm] + Sm (D18:1/18:1), Sphingomyelin [extracellular]. Transport of Sphingomyelin (D18:1/18:1), Active, encoded by Abcc1.
- Sm (D18:1/18:1), Sphingomyelin [cytoplasm] -> Sm (D18:1/18:1), Sphingomyelin [extracellular]. Transport of Sphingomyelin (D18:1/18:1), no gene assigned.
- Adenosine Triphosphate [cytoplasm] + Water [cytoplasm] + 0.672299 prot_A0A0G2JF49 [cytoplasm] + Sm (D18:1/18:0), Sphingomyelin [cytoplasm] -> Adenosine Diphosphate [cytoplasm] + Proton [cytoplasm] + Orthophosphate [cytoplasm] + Sm (D18:1/18:0), Sphingomyelin [extracellular]. Transport of Sphingomyelin (D18:1/18:0), Active, encoded by Abcb1b.
- Adenosine Triphosphate [cytoplasm] + Water [cytoplasm] + 2.1796 prot_Q3UDM1 [cytoplasm] + Sm (D18:1/18:0), Sphingomyelin [cytoplasm] -> Adenosine Diphosphate [cytoplasm] + Proton [cytoplasm] + Orthophosphate [cytoplasm] + Sm (D18:1/18:0), Sphingomyelin [extracellular]. Transport of Sphingomyelin (D18:1/18:0), Active, encoded by Abcc1.
- Sm (D18:1/18:0), Sphingomyelin [cytoplasm] -> Sm (D18:1/18:0), Sphingomyelin [extracellular]. Transport of Sphingomyelin (D18:1/18:0), no gene assigned.
- Adenosine Triphosphate [cytoplasm] + Water [cytoplasm] + 0.672299 prot_A0A0G2JF49 [cytoplasm] + Sm (D18:1/20:1), Sphingomyelin [cytoplasm] -> Adenosine Diphosphate [cytoplasm] + Proton [cytoplasm] + Orthophosphate [cytoplasm] + Sm (D18:1/20:1), Sphingomyelin [extracellular]. Transport of Sphingomyelin (D18:1/20:1), Active, encoded by Abcb1b.
- Adenosine Triphosphate [cytoplasm] + Water [cytoplasm] + 2.1796 prot_Q3UDM1 [cytoplasm] + Sm (D18:1/20:1), Sphingomyelin [cytoplasm] -> Adenosine Diphosphate [cytoplasm] + Proton [cytoplasm] + Orthophosphate [cytoplasm] + Sm (D18:1/20:1), Sphingomyelin [extracellular]. Transport of Sphingomyelin (D18:1/20:1), Active, encoded by Abcc1.
- Sm (D18:1/20:1), Sphingomyelin [cytoplasm] -> Sm (D18:1/20:1), Sphingomyelin [extracellular]. Transport of Sphingomyelin (D18:1/20:1), no gene assigned.
- Adenosine Triphosphate [cytoplasm] + Water [cytoplasm] + 0.672299 prot_A0A0G2JF49 [cytoplasm] + Sm (D18:1/20:0), Sphingomyelin [cytoplasm] -> Adenosine Diphosphate [cytoplasm] + Proton [cytoplasm] + Orthophosphate [cytoplasm] + Sm (D18:1/20:0), Sphingomyelin [extracellular]. Transport of Sphingomyelin (D18:1/20:0), Active, encoded by Abcb1b.
- Adenosine Triphosphate [cytoplasm] + Water [cytoplasm] + 2.1796 prot_Q3UDM1 [cytoplasm] + Sm (D18:1/20:0), Sphingomyelin [cytoplasm] -> Adenosine Diphosphate [cytoplasm] + Proton [cytoplasm] + Orthophosphate [cytoplasm] + Sm (D18:1/20:0), Sphingomyelin [extracellular]. Transport of Sphingomyelin (D18:1/20:0), Active, encoded by Abcc1.
- Sm (D18:1/20:0), Sphingomyelin [cytoplasm] -> Sm (D18:1/20:0), Sphingomyelin [extracellular]. Transport of Sphingomyelin (D18:1/20:0), no gene assigned.
- Adenosine Triphosphate [cytoplasm] + Water [cytoplasm] + 0.672299 prot_A0A0G2JF49 [cytoplasm] + Sm (D18:1/21:0), Sphingomyelin [cytoplasm] -> Adenosine Diphosphate [cytoplasm] + Proton [cytoplasm] + Orthophosphate [cytoplasm] + Sm (D18:1/21:0), Sphingomyelin [extracellular]. Transport of Sphingomyelin (D18:1/21:0), Active, encoded by Abcb1b.
- Adenosine Triphosphate [cytoplasm] + Water [cytoplasm] + 2.1796 prot_Q3UDM1 [cytoplasm] + Sm (D18:1/21:0), Sphingomyelin [cytoplasm] -> Adenosine Diphosphate [cytoplasm] + Proton [cytoplasm] + Orthophosphate [cytoplasm] + Sm (D18:1/21:0), Sphingomyelin [extracellular]. Transport of Sphingomyelin (D18:1/21:0), Active, encoded by Abcc1.
- Sm (D18:1/21:0), Sphingomyelin [cytoplasm] -> Sm (D18:1/21:0), Sphingomyelin [extracellular]. Transport of Sphingomyelin (D18:1/21:0), no gene assigned.
- Adenosine Triphosphate [cytoplasm] + Water [cytoplasm] + 0.672299 prot_A0A0G2JF49 [cytoplasm] + Sm (D18:1/22:1), Sphingomyelin [cytoplasm] -> Adenosine Diphosphate [cytoplasm] + Proton [cytoplasm] + Orthophosphate [cytoplasm] + Sm (D18:1/22:1), Sphingomyelin [extracellular]. Transport of Sphingomyelin (D18:1/22:1), Active, encoded by Abcb1b.
- Adenosine Triphosphate [cytoplasm] + Water [cytoplasm] + 2.1796 prot_Q3UDM1 [cytoplasm] + Sm (D18:1/22:1), Sphingomyelin [cytoplasm] -> Adenosine Diphosphate [cytoplasm] + Proton [cytoplasm] + Orthophosphate [cytoplasm] + Sm (D18:1/22:1), Sphingomyelin [extracellular]. Transport of Sphingomyelin (D18:1/22:1), Active, encoded by Abcc1.
- Sm (D18:1/22:1), Sphingomyelin [cytoplasm] -> Sm (D18:1/22:1), Sphingomyelin [extracellular]. Transport of Sphingomyelin (D18:1/22:1), no gene assigned.
- Adenosine Triphosphate [cytoplasm] + Water [cytoplasm] + 0.672299 prot_A0A0G2JF49 [cytoplasm] + Sm (D18:1/22:0), Sphingomyelin [cytoplasm] -> Adenosine Diphosphate [cytoplasm] + Proton [cytoplasm] + Orthophosphate [cytoplasm] + Sm (D18:1/22:0), Sphingomyelin [extracellular]. Transport of Sphingomyelin (D18:1/22:0), Active Transport, encoded by Abcb1b.
- Adenosine Triphosphate [cytoplasm] + Water [cytoplasm] + 2.1796 prot_Q3UDM1 [cytoplasm] + Sm (D18:1/22:0), Sphingomyelin [cytoplasm] -> Adenosine Diphosphate [cytoplasm] + Proton [cytoplasm] + Orthophosphate [cytoplasm] + Sm (D18:1/22:0), Sphingomyelin [extracellular]. Transport of Sphingomyelin (D18:1/22:0), Active Transport, encoded by Abcc1.
- Sm (D18:1/22:0), Sphingomyelin [cytoplasm] -> Sm (D18:1/22:0), Sphingomyelin [extracellular]. Transport of Sphingomyelin (D18:1/22:0), no gene assigned.
- Adenosine Triphosphate [cytoplasm] + Water [cytoplasm] + 0.672299 prot_A0A0G2JF49 [cytoplasm] + Sm (D18:1/23:0), Sphingomyelin [cytoplasm] -> Adenosine Diphosphate [cytoplasm] + Proton [cytoplasm] + Orthophosphate [cytoplasm] + Sm (D18:1/23:0), Sphingomyelin [extracellular]. Transport of Sphingomyelin (D18:1/23:0), Active, encoded by Abcb1b.
- Adenosine Triphosphate [cytoplasm] + Water [cytoplasm] + 2.1796 prot_Q3UDM1 [cytoplasm] + Sm (D18:1/23:0), Sphingomyelin [cytoplasm] -> Adenosine Diphosphate [cytoplasm] + Proton [cytoplasm] + Orthophosphate [cytoplasm] + Sm (D18:1/23:0), Sphingomyelin [extracellular]. Transport of Sphingomyelin (D18:1/23:0), Active, encoded by Abcc1.
- Sm (D18:1/23:0), Sphingomyelin [cytoplasm] -> Sm (D18:1/23:0), Sphingomyelin [extracellular]. Transport of Sphingomyelin (D18:1/23:0), no gene assigned.
- Adenosine Triphosphate [cytoplasm] + Water [cytoplasm] + 0.672299 prot_A0A0G2JF49 [cytoplasm] + Sm (D18:0/24:0), Sphingomyelin [cytoplasm] -> Adenosine Diphosphate [cytoplasm] + Proton [cytoplasm] + Orthophosphate [cytoplasm] + Sm (D18:0/24:0), Sphingomyelin [extracellular]. Transport of Sphingomyelin (D18:0/24:0), Active Transport, encoded by Abcb1b.
- Adenosine Triphosphate [cytoplasm] + Water [cytoplasm] + 2.1796 prot_Q3UDM1 [cytoplasm] + Sm (D18:0/24:0), Sphingomyelin [cytoplasm] -> Adenosine Diphosphate [cytoplasm] + Proton [cytoplasm] + Orthophosphate [cytoplasm] + Sm (D18:0/24:0), Sphingomyelin [extracellular]. Transport of Sphingomyelin (D18:0/24:0), Active Transport, encoded by Abcc1.
- Sm (D18:0/24:0), Sphingomyelin [cytoplasm] -> Sm (D18:0/24:0), Sphingomyelin [extracellular]. Transport of Sphingomyelin (D18:0/24:0), no gene assigned.
- Adenosine Triphosphate [cytoplasm] + Water [cytoplasm] + 0.672299 prot_A0A0G2JF49 [cytoplasm] + Sm (D18:0/25:0), Sphingomyelin [cytoplasm] -> Adenosine Diphosphate [cytoplasm] + Proton [cytoplasm] + Orthophosphate [cytoplasm] + Sm (D18:0/25:0), Sphingomyelin [extracellular]. Transport of Sphingomyelin (D18:0/25:0), Active Transport, encoded by Abcb1b.
- Adenosine Triphosphate [cytoplasm] + Water [cytoplasm] + 2.1796 prot_Q3UDM1 [cytoplasm] + Sm (D18:0/25:0), Sphingomyelin [cytoplasm] -> Adenosine Diphosphate [cytoplasm] + Proton [cytoplasm] + Orthophosphate [cytoplasm] + Sm (D18:0/25:0), Sphingomyelin [extracellular]. Transport of Sphingomyelin (D18:0/25:0), Active Transport, encoded by Abcc1.
- Sm (D18:0/25:0), Sphingomyelin [cytoplasm] -> Sm (D18:0/25:0), Sphingomyelin [extracellular]. Transport of Sphingomyelin (D18:0/25:0), no gene assigned.
- Adenosine Triphosphate [cytoplasm] + Water [cytoplasm] + 0.672299 prot_A0A0G2JF49 [cytoplasm] + Sphingomyelin [cytoplasm] -> Adenosine Diphosphate [cytoplasm] + Proton [cytoplasm] + Orthophosphate [cytoplasm] + Sphingomyelin [extracellular]. Extracellular Transport of Sphingomyeline, Active Transport, encoded by Abcb1b.
- Adenosine Triphosphate [lysosome] + Water [lysosome] + Sphingomyelin [extracellular] -> Adenosine Diphosphate [lysosome] + Proton [lysosome] + Orthophosphate [lysosome] + Sphingomyelin [lysosome]. Endocytosis of Sphingomyelin, no gene assigned.
- Adenosine Triphosphate [cytoplasm] + Water [cytoplasm] + 2.1796 prot_Q3UDM1 [cytoplasm] + Sphingomyelin [cytoplasm] -> Adenosine Diphosphate [cytoplasm] + Proton [cytoplasm] + Orthophosphate [cytoplasm] + Sphingomyelin [extracellular]. Extracellular Transport of Sphingomyeline, Active Transport, encoded by Abcc1.
- Sphingomyelin [cytoplasm] -> Sphingomyelin [extracellular]. Transport of Sphingomyeline, no gene assigned.
- Sphingomyelin [Golgi] -> Sphingomyelin [extracellular]. Vesicle Transport of Sphingomyelin from Golgi to Extracellular, no gene assigned.
- Squalene [cytoplasm] -> Squalene [extracellular]. Transport of Squalene, Extracellular Space, within Chylomicron, no gene assigned.
- Sialyl-Tn Antigen [Golgi] -> Sialyl-Tn Antigen [extracellular]. Stn Antigen (Mucin O-Glycan) Export, no gene assigned.
- Sialyl-Tn Antigen [extracellular] -> Sialyl-Tn Antigen [cytoplasm]. HMR 7184 (reversible), no gene assigned.
- Sialyl-Tn Antigen [cytoplasm] -> Sialyl-Tn Antigen [extracellular]. HMR 7184, no gene assigned.
- Suberyl-Glycine [cytoplasm] -> Suberyl-Glycine [extracellular]. Transport of Suberyl-Glycine, no gene assigned.
- Succinylacetone [cytoplasm] -> Succinylacetone [extracellular]. Transport of Succinylacetone, no gene assigned.
- D-Tagatose [extracellular] -> D-Tagatose [cytoplasm]. D-tagatose uptake via diffusion, no gene assigned.
- Thiocyanate [cytoplasm] -> Thiocyanate [extracellular]. Thiocyanate transport via diffusion (cytosol to extracellular), no gene assigned.
- Adenosine Triphosphate [cytoplasm] + Water [cytoplasm] + 7Z,10Z-Hexadecadienoic Acid [cytoplasm] -> Adenosine Diphosphate [cytoplasm] + Proton [cytoplasm] + Orthophosphate [cytoplasm] + 7Z,10Z-Hexadecadienoic Acid [extracellular]. Transport of 7Z, 10Z-Hexadecadienoic Acid into Extracellular Space, no gene assigned.
- 3 Water [extracellular] + 0.22315 prot_P41438 [cytoplasm] + Thiamine-Triphosphate [cytoplasm] -> 3 Water [cytoplasm] + Thiamine-Triphosphate [extracellular]. Thiamine Triphosphate Transport in via Anion Antiport, encoded by Slc19a1.
- Adenosine Triphosphate [cytoplasm] + Water [cytoplasm] + L-Threonate [cytoplasm] -> Adenosine Diphosphate [cytoplasm] + Proton [cytoplasm] + Orthophosphate [cytoplasm] + L-Threonate [extracellular]. Transport of L-Threonate by Active Transport, no gene assigned.
- Tiglyl Glycine [cytoplasm] -> Tiglyl Glycine [extracellular]. Transport of Tiglylglycine, Extracellular, no gene assigned.
- Triiodothyronine Sulfate [cytoplasm] -> Triiodothyronine Sulfate [extracellular]. Triiodothyronine sulfate transport (diffusion), no gene assigned.
- Adenosine Triphosphate [cytoplasm] + Water [cytoplasm] + 2.1796 prot_Q3UDM1 [cytoplasm] + Testosterone 3-Glucosiduronic Acid [cytoplasm] -> Adenosine Diphosphate [cytoplasm] + Proton [cytoplasm] + Orthophosphate [cytoplasm] + Testosterone 3-Glucosiduronic Acid [extracellular]. Glucuronidated compound transport, encoded by Abcc1.
- Adenosine Triphosphate [cytoplasm] + Water [cytoplasm] + Thromboxane B2 [cytoplasm] -> Adenosine Diphosphate [cytoplasm] + Proton [cytoplasm] + Orthophosphate [cytoplasm] + Thromboxane B2 [extracellular]. Transport of Thromboxane B2, no gene assigned.
- Tyramine O-Sulfate [cytoplasm] -> Tyramine O-Sulfate [extracellular]. Tyramine O-sulfate transport (diffusion), no gene assigned.
- Vanil-Lactate [cytoplasm] -> Vanil-Lactate [extracellular]. Secretion of Vanil-Lactate, no gene assigned.
- Calciol [cytoplasm] -> Calciol [extracellular]. Vitamin D3 release, no gene assigned.
- (24S)-24-Hydroxycholesterol [cytoplasm] -> (24S)-24-Hydroxycholesterol [extracellular]. Transport of (24S)-24-Hydroxycholesterol, Extracellular Space, within Lipoproteins, no gene assigned.
- 25-Hydroxycholesterol [cytoplasm] -> 25-Hydroxycholesterol [extracellular]. Transport of 25-Hydroxycholesterol, Extracellular Space, within Lipoproteins, no gene assigned.
- 27-Hydroxycholesterol [cytoplasm] -> 27-Hydroxycholesterol [extracellular]. Transport of 26-Hydroxycholesterol, Extracellular Space, within Lipoproteins, no gene assigned.
- Adenosine Triphosphate [cytoplasm] + Water [cytoplasm] + 781.759 prot_Q9JL39 [cytoplasm] + 7Alpha,12Alpha-Dihydroxycholest-4-En-3-One [cytoplasm] -> Adenosine Diphosphate [cytoplasm] + Proton [cytoplasm] + Orthophosphate [cytoplasm] + 7Alpha,12Alpha-Dihydroxycholest-4-En-3-One [extracellular]. Transport of 7Alpha, 12Alpha-Dihydroxycholest-4-En-3-One, Active Transport, encoded by Abcb11.
- Adenosine Triphosphate [cytoplasm] + Water [cytoplasm] + 4.05595 prot_Q9CVX4 [cytoplasm] + 7Alpha,12Alpha-Dihydroxycholest-4-En-3-One [cytoplasm] -> Adenosine Diphosphate [cytoplasm] + Proton [cytoplasm] + Orthophosphate [cytoplasm] + 7Alpha,12Alpha-Dihydroxycholest-4-En-3-One [extracellular]. Transport of 7Alpha, 12Alpha-Dihydroxycholest-4-En-3-One, Active Transport, encoded by Abcc3.
- (+)-Gama-Tocopherol [extracellular] -> (+)-Gama-Tocopherol [cytoplasm]. Gamma-Tocopherol (Vit. E) transport, no gene assigned.
- Adenosine Triphosphate [endoplasmic_reticulum] + Bis(Beta-Glucosyluronate)Bilirubin [endoplasmic_reticulum] + Water [endoplasmic_reticulum] + 0.161367 prot_Q9CVX4 [cytoplasm] -> Adenosine Diphosphate [endoplasmic_reticulum] + Bis(Beta-Glucosyluronate)Bilirubin [extracellular] + Proton [endoplasmic_reticulum] + Orthophosphate [endoplasmic_reticulum]. ATP-binding Cassette (ABC) TCDB:3.A.1.208.9, encoded by Abcc3.
- Flavin Adenine Dinucleotide Oxidized [extracellular] -> Flavin Adenine Dinucleotide Oxidized [cytoplasm]. Facilitated diffusion, no gene assigned.
- Flavin Adenine Dinucleotide Oxidized [cytoplasm] -> Flavin Adenine Dinucleotide Oxidized [extracellular]. Facilitated diffusion (reversible), no gene assigned.
- Adenosine Triphosphate [endoplasmic_reticulum] + Cholesterol [endoplasmic_reticulum] + Water [endoplasmic_reticulum] + 0.313096 prot_E9Q0P2 [cytoplasm] + 0.272114 prot_E9QA91 [cytoplasm] -> Adenosine Diphosphate [endoplasmic_reticulum] + Cholesterol [extracellular] + Proton [endoplasmic_reticulum] + Orthophosphate [endoplasmic_reticulum]. ATP-binding Cassette (ABC) TCDB:3.A.1.204.5, encoded by Abcg5 and Abcg8.
- Cholesterol [extracellular] -> Cholesterol [cytoplasm]. CHOLESTTDe vesicular transport (reversible), no gene assigned.
- Cholesterol [cytoplasm] -> Cholesterol [extracellular]. CHOLESTTDe vesicular transport, no gene assigned.
- Adenosine Triphosphate [cytoplasm] + Cholesterol [cytoplasm] + Water [cytoplasm] + 136.45 prot_Q8BPY1 [cytoplasm] -> Adenosine Diphosphate [cytoplasm] + Cholesterol [extracellular] + Proton [cytoplasm] + Orthophosphate [cytoplasm]. Cholesterol efflux (ATP depedent), encoded by Abca1.
- Adenosine Triphosphate [cytoplasm] + Cholesterol [cytoplasm] + Water [cytoplasm] + 0.313096 prot_E9Q0P2 [cytoplasm] + 0.272114 prot_E9QA91 [cytoplasm] -> Adenosine Diphosphate [cytoplasm] + Cholesterol [extracellular] + Proton [cytoplasm] + Orthophosphate [cytoplasm]. Cholesterol efflux (ATP depedent), encoded by Abcg5 and Abcg8.
- Adenosine Triphosphate [peroxisome] + Water [peroxisome] + Taurocholic acid [peroxisome] -> Adenosine Diphosphate [peroxisome] + Proton [peroxisome] + Orthophosphate [peroxisome] + Taurocholic acid [extracellular]. Vesicular transport, no gene assigned.
- Adenosine Triphosphate [cytoplasm] + Water [cytoplasm] + 36.4788 prot_Q8K440 [cytoplasm] + Taurocholic acid [extracellular] -> Adenosine Diphosphate [cytoplasm] + Proton [cytoplasm] + Orthophosphate [cytoplasm] + Taurocholic acid [cytoplasm]. Bile Acid Transport by ABCa8, encoded by Abca8b.
- Adenosine Triphosphate [cytoplasm] + Water [cytoplasm] + 0.91574 prot_Q9CVX4 [cytoplasm] + Taurocholic acid [cytoplasm] -> Adenosine Diphosphate [cytoplasm] + Proton [cytoplasm] + Orthophosphate [cytoplasm] + Taurocholic acid [extracellular]. ABC bile acid transporter, encoded by Abcc3.
- 2 Sodium [extracellular] + 328.493 prot_A0A8V5KH54 [cytoplasm] + Taurocholic acid [extracellular] -> 2 Sodium [cytoplasm] + Taurocholic acid [cytoplasm]. Taurocholate transport via sodium cotransport, encoded by Slc10a1.
- Adenosine Triphosphate [cytoplasm] + Water [cytoplasm] + 254.921 prot_Q9JL39 [cytoplasm] + Taurocholic acid [cytoplasm] -> Adenosine Diphosphate [cytoplasm] + Proton [cytoplasm] + Orthophosphate [cytoplasm] + Taurocholic acid [extracellular]. ABC bile acid transporter, encoded by Abcb11.
- 2 Sodium [extracellular] + 2.04068 prot_P70172 [cytoplasm] + Taurocholic acid [extracellular] -> 2 Sodium [cytoplasm] + Taurocholic acid [cytoplasm]. Taurocholate transport via sodium cotransport, encoded by Slc10a2.
- Taurocholic acid [cytoplasm] -> Taurocholic acid [extracellular]. Bile acid intracellular transport (reversible), no gene assigned.
- Taurocholic acid [extracellular] -> Taurocholic acid [cytoplasm]. Bile acid intracellular transport, no gene assigned.
- Sodium [extracellular] + 328.493 prot_A0A8V5KH54 [cytoplasm] + Taurocholic acid [extracellular] -> Sodium [cytoplasm] + Taurocholic acid [cytoplasm]. Na (+)Bile Acid Symporter Active Transport, encoded by Slc10a1.
- Adenosine Triphosphate [peroxisome] + Water [peroxisome] + Taurochenodeoxycholate [peroxisome] -> Adenosine Diphosphate [peroxisome] + Proton [peroxisome] + Orthophosphate [peroxisome] + Taurochenodeoxycholate [extracellular]. Vesicular transport, no gene assigned.
- Adenosine Triphosphate [cytoplasm] -> Adenosine Triphosphate [extracellular]. ATP Exporter (ATP-E) TCDB:9.A.6.1.1, no gene assigned.
- Adenosine Triphosphate [extracellular] -> Adenosine Triphosphate [cytoplasm]. ATP Exporter (ATP-E) TCDB:9.A.6.1.1 (reversible), no gene assigned.
- Tauroursodeoxycholate [extracellular] + 2 Sodium [extracellular] + 914.203 prot_A0A8V5KH54 [cytoplasm] -> Tauroursodeoxycholate [cytoplasm] + 2 Sodium [cytoplasm]. Glycoside-Pentoside-Hexuronide (GPH):Cation Symporter TCDB:2.A.28.1.1, encoded by Slc10a1.
- Glycoursodeoxycholate [extracellular] + 2 Sodium [extracellular] + 781.496 prot_A0A8V5KH54 [cytoplasm] -> Glycoursodeoxycholate [cytoplasm] + 2 Sodium [cytoplasm]. Glycoside-Pentoside-Hexuronide (GPH):Cation Symporter TCDB:2.A.28.1.1, encoded by Slc10a1.
- Adenosine Triphosphate [cytoplasm] + Decanoate (N-C10:0) [cytoplasm] + Water [cytoplasm] + 4.99827 prot_Q8BPY1 [cytoplasm] -> Adenosine Diphosphate [cytoplasm] + Decanoate (N-C10:0) [extracellular] + Proton [cytoplasm] + Orthophosphate [cytoplasm]. ATP-binding Cassette (ABC) TCDB:3.A.1.211.1, encoded by Abca1.
- Sodium [extracellular] + Orthophosphate [extracellular] + 1.54616 prot_Q61983 [cytoplasm] -> Sodium [cytoplasm] + Orthophosphate [cytoplasm]. Major Facilitator(MFS) TCDB:2.A.1.14.6, encoded by Slc17a1.
- 12-Hydroperoxyeicosa-5,8,10,14-tetraenoate [cytoplasm] + Adenosine Triphosphate [cytoplasm] + Water [cytoplasm] -> 12-Hydroperoxyeicosa-5,8,10,14-tetraenoate [extracellular] + Adenosine Diphosphate [cytoplasm] + Proton [cytoplasm] + Orthophosphate [cytoplasm]. Transport of 12-Hydroperoxyeicosa-5, 8, 10, 14-Tetraenoate, by FATP, no gene assigned.
- 12-Hydroperoxyeicosa-5,8,10,14-tetraenoate [extracellular] -> 12-Hydroperoxyeicosa-5,8,10,14-tetraenoate [cytoplasm]. Transport of 12-Hydroperoxyeicosa-5, 8, 10, 14-Tetraenoate, by Diffusion, no gene assigned.
- (R)-Propane-1,2-Diol [cytoplasm] -> (R)-Propane-1,2-Diol [extracellular]. Assumed Passive Diffusion into Extracellular Space, no gene assigned.
- (R)-Propane-1,2-Diol [extracellular] -> (R)-Propane-1,2-Diol [cytoplasm]. Assumed Passive Diffusion into Extracellular Space (reversible), no gene assigned.
- Trimethylenediaminium [cytoplasm] + 24.7006 prot_A0A3B2WB35 [cytoplasm] -> Trimethylenediaminium [extracellular]. Facilitated Diffusion Through Uniport Octs Transporters into Extracellular Space, encoded by Slc22a1.
- Trimethylenediaminium [extracellular] + 24.7006 prot_A0A3B2WB35 [cytoplasm] -> Trimethylenediaminium [cytoplasm]. Facilitated Diffusion Through Uniport Octs Transporters into Extracellular Space (reversible), encoded by Slc22a1.
- Trimethylenediaminium [cytoplasm] + 11.0289 prot_O70577 [cytoplasm] -> Trimethylenediaminium [extracellular]. Facilitated Diffusion Through Uniport Octs Transporters into Extracellular Space, encoded by Slc22a2.
- Trimethylenediaminium [extracellular] + 11.0289 prot_O70577 [cytoplasm] -> Trimethylenediaminium [cytoplasm]. Facilitated Diffusion Through Uniport Octs Transporters into Extracellular Space (reversible), encoded by Slc22a2.
- Trimethylenediaminium [cytoplasm] + 21.3157 prot_A0A3B2W7B3 [cytoplasm] -> Trimethylenediaminium [extracellular]. Facilitated Diffusion Through Uniport Octs Transporters into Extracellular Space, encoded by Slc22a3.
- Trimethylenediaminium [extracellular] + 21.3157 prot_A0A3B2W7B3 [cytoplasm] -> Trimethylenediaminium [cytoplasm]. Facilitated Diffusion Through Uniport Octs Transporters into Extracellular Space (reversible), encoded by Slc22a3.
- 13-Cis-Retinoate [cytoplasm] -> 13-Cis-Retinoate [extracellular]. Transport of 13-Cis-Retinoate, no gene assigned.
- 13-Cis-Retinoate [extracellular] -> 13-Cis-Retinoate [cytoplasm]. Transport of 13-Cis-Retinoate (reversible), no gene assigned.
- 15S-Hydroperoxyeicosatetraenoate [cytoplasm] + Adenosine Triphosphate [cytoplasm] + Water [cytoplasm] -> 15S-Hydroperoxyeicosatetraenoate [extracellular] + Adenosine Diphosphate [cytoplasm] + Proton [cytoplasm] + Orthophosphate [cytoplasm]. Transport of 15(S)-HPETE, Active Transport, no gene assigned.
- 15S-Hydroperoxyeicosatetraenoate [extracellular] -> 15S-Hydroperoxyeicosatetraenoate [cytoplasm]. Transport of 15(S)-HPETE, Diffusion, no gene assigned.
- 1-Alpha,25-Dihydroxyvitamin D2 [cytoplasm] -> 1-Alpha,25-Dihydroxyvitamin D2 [extracellular]. 1A25HVITD2t, no gene assigned.
- 1-Alpha,25-Dihydroxyvitamin D2 [extracellular] -> 1-Alpha,25-Dihydroxyvitamin D2 [cytoplasm]. 1A25HVITD2t (reversible), no gene assigned.
- 1-Methylnicotinamide [extracellular] -> 1-Methylnicotinamide [cytoplasm]. Transport of 1-Methylnicotinamide, no gene assigned.
- 1-Methylnicotinamide [cytoplasm] -> 1-Methylnicotinamide [extracellular]. Transport of 1-Methylnicotinamide (reversible), no gene assigned.
- 1-Methylnicotinamide [cytoplasm] + Adenosine Triphosphate [cytoplasm] + Water [cytoplasm] -> 1-Methylnicotinamide [extracellular] + Adenosine Diphosphate [cytoplasm] + Proton [cytoplasm] + Orthophosphate [cytoplasm]. N1-Methylnicotinamide transport, no gene assigned.
- 21-Hydroxypregnenolone [cytoplasm] + Adenosine Triphosphate [cytoplasm] + Water [cytoplasm] -> 21-Hydroxypregnenolone [extracellular] + Adenosine Diphosphate [cytoplasm] + Proton [cytoplasm] + Orthophosphate [cytoplasm]. Transport of 21-Hydroxypregnenolone, Active Transport, no gene assigned.
- 21-Hydroxypregnenolone [extracellular] -> 21-Hydroxypregnenolone [cytoplasm]. Transport of 21-Hydroxypregnenolone, Diffusion (reversible), no gene assigned.
- 21-Hydroxypregnenolone [cytoplasm] -> 21-Hydroxypregnenolone [extracellular]. Transport of 21-Hydroxypregnenolone, Diffusion, no gene assigned.
- 2-Hydroxy-4-Nitrophenolate [extracellular] -> 2-Hydroxy-4-Nitrophenolate [cytoplasm]. Xenobiotic transport, no gene assigned.
- 2-Hydroxy-4-Nitrophenolate [cytoplasm] -> 2-Hydroxy-4-Nitrophenolate [extracellular]. Xenobiotic transport (reversible), no gene assigned.
- 2-Hydroxy-3-Methyl-Valerate [cytoplasm] -> 2-Hydroxy-3-Methyl-Valerate [extracellular]. Transport of 2-Hydroxy-3-Methyl-Valerate, no gene assigned.
- 2-Hydroxy-3-Methyl-Valerate [extracellular] -> 2-Hydroxy-3-Methyl-Valerate [cytoplasm]. Transport of 2-Hydroxy-3-Methyl-Valerate (reversible), no gene assigned.
- 2-Hydroxy-Isovalerate [cytoplasm] -> 2-Hydroxy-Isovalerate [extracellular]. Transport of 2-Hydroxy-Isovalerate, no gene assigned.
- 2-Hydroxy-Isovalerate [extracellular] -> 2-Hydroxy-Isovalerate [cytoplasm]. Transport of 2-Hydroxy-Isovalerate (reversible), no gene assigned.
- 2-Hydroxyphenylacetate [cytoplasm] + Proton [cytoplasm] + 1.71215 prot_P53986 [cytoplasm] -> 2-Hydroxyphenylacetate [extracellular] + Proton [extracellular]. 2-Hydroxyphenylacetate Proton Symport, Cytosol, encoded by Slc16a1.
- 2-Hydroxyphenylacetate [extracellular] + Proton [extracellular] + 1.71215 prot_P53986 [cytoplasm] -> 2-Hydroxyphenylacetate [cytoplasm] + Proton [cytoplasm]. 2-Hydroxyphenylacetate Proton Symport, Cytosol (reversible), encoded by Slc16a1.
- 2-Methylcitrate [cytoplasm] -> 2-Methylcitrate [extracellular]. 2-methylcitrate transport via diffusion, no gene assigned.
- 2-Methylcitrate [extracellular] -> 2-Methylcitrate [cytoplasm]. 2-methylcitrate transport via diffusion (reversible), no gene assigned.
- 2-Oxobutanoate [extracellular] + Proton [extracellular] + 13.3701 prot_O70451 [cytoplasm] -> 2-Oxobutanoate [cytoplasm] + Proton [cytoplasm]. Transport by Monocarboxylate Transporter-2 into Extracellular Space, encoded by Slc16a7.
- 2-Oxobutanoate [cytoplasm] + Proton [cytoplasm] + 13.3701 prot_O70451 [cytoplasm] -> 2-Oxobutanoate [extracellular] + Proton [extracellular]. Transport by Monocarboxylate Transporter-2 into Extracellular Space (reversible), encoded by Slc16a7.
- 2-Phospho-D-Glycerate [extracellular] -> 2-Phospho-D-Glycerate [cytoplasm]. Transport of 2-Phospho-D-Glycerate, no gene assigned.
- 2-Phospho-D-Glycerate [cytoplasm] -> 2-Phospho-D-Glycerate [extracellular]. Transport of 2-Phospho-D-Glycerate (reversible), no gene assigned.
- 3,4-Dihydroxymandelate [cytoplasm] + 5.53798 prot_O88909 [cytoplasm] -> 3,4-Dihydroxymandelate [extracellular]. 3, 4-Dihydroxymandelate Transport, Cytosol, encoded by Slc22a8.
- 3,4-Dihydroxymandelate [extracellular] + 5.53798 prot_O88909 [cytoplasm] -> 3,4-Dihydroxymandelate [cytoplasm]. 3, 4-Dihydroxymandelate Transport, Cytosol (reversible), encoded by Slc22a8.
- 3,4-Dihydroxymandelate [cytoplasm] + 41.7697 prot_Q8VC69 [cytoplasm] -> 3,4-Dihydroxymandelate [extracellular]. 3, 4-Dihydroxymandelate Transport, Cytosol, encoded by Slc22a6.
- 3,4-Dihydroxymandelate [extracellular] + 41.7697 prot_Q8VC69 [cytoplasm] -> 3,4-Dihydroxymandelate [cytoplasm]. 3, 4-Dihydroxymandelate Transport, Cytosol (reversible), encoded by Slc22a6.
- 3,4-Dihydroxyphenylethyleneglycol [cytoplasm] -> 3,4-Dihydroxyphenylethyleneglycol [extracellular]. 3,4-Dihydroxyphenylethyleneglycol transport (diffusion), no gene assigned.
- 3,4-Dihydroxyphenylethyleneglycol [extracellular] -> 3,4-Dihydroxyphenylethyleneglycol [cytoplasm]. 3,4-Dihydroxyphenylethyleneglycol transport (diffusion) (reversible), no gene assigned.
- 3,4-Dihydroxyphenylethanol [extracellular] -> 3,4-Dihydroxyphenylethanol [cytoplasm]. Transport of 3, 4-Dihydroxyphenylethanol via Passive Diffusion, no gene assigned.
- 3,4-Dihydroxyphenylethanol [cytoplasm] -> 3,4-Dihydroxyphenylethanol [extracellular]. Transport of 3, 4-Dihydroxyphenylethanol via Passive Diffusion (reversible), no gene assigned.
- (3,4-Dihydroxyphenyl)Acetate [cytoplasm] + 1.37282 prot_O88909 [cytoplasm] -> (3,4-Dihydroxyphenyl)Acetate [extracellular]. (3, 4-Dihydroxyphenyl)Acetate (Dopac) Transport, Cytosol, encoded by Slc22a8.
- (3,4-Dihydroxyphenyl)Acetate [extracellular] + 1.37282 prot_O88909 [cytoplasm] -> (3,4-Dihydroxyphenyl)Acetate [cytoplasm]. (3, 4-Dihydroxyphenyl)Acetate (Dopac) Transport, Cytosol (reversible), encoded by Slc22a8.
- (3,4-Dihydroxyphenyl)Acetate [cytoplasm] + 3.98077 prot_Q8VC69 [cytoplasm] -> (3,4-Dihydroxyphenyl)Acetate [extracellular]. (3, 4-Dihydroxyphenyl)Acetate (Dopac) Transport, Cytosol, encoded by Slc22a6.
- (3,4-Dihydroxyphenyl)Acetate [extracellular] + 3.98077 prot_Q8VC69 [cytoplasm] -> (3,4-Dihydroxyphenyl)Acetate [cytoplasm]. (3, 4-Dihydroxyphenyl)Acetate (Dopac) Transport, Cytosol (reversible), encoded by Slc22a6.
- 3-(4-Hydroxyphenyl)Lactate [cytoplasm] + Proton [cytoplasm] -> 3-(4-Hydroxyphenyl)Lactate [extracellular] + Proton [extracellular]. Transport of 3- (4-Hydroxyphenyl)Lactate, no gene assigned.
- 3-(4-Hydroxyphenyl)Lactate [extracellular] + Proton [extracellular] -> 3-(4-Hydroxyphenyl)Lactate [cytoplasm] + Proton [cytoplasm]. Transport of 3- (4-Hydroxyphenyl)Lactate (reversible), no gene assigned.
- 3-(4-Hydroxyphenyl)Pyruvate [extracellular] -> 3-(4-Hydroxyphenyl)Pyruvate [cytoplasm]. Transport of 3-(4-hydroxyphenyl)pyruvate, no gene assigned.
- 3-(4-Hydroxyphenyl)Pyruvate [cytoplasm] -> 3-(4-Hydroxyphenyl)Pyruvate [extracellular]. Transport of 3-(4-hydroxyphenyl)pyruvate (reversible), no gene assigned.
- 3,5-Diiodo-L-Tyrosine [cytoplasm] + Sodium [extracellular] -> 3,5-Diiodo-L-Tyrosine [extracellular] + Sodium [cytoplasm]. Transport of 3, 5-Diiodo-L-Tyrosine, no gene assigned.
- 3,5-Diiodo-L-Tyrosine [extracellular] + Sodium [cytoplasm] -> 3,5-Diiodo-L-Tyrosine [cytoplasm] + Sodium [extracellular]. Transport of 3, 5-Diiodo-L-Tyrosine (reversible), no gene assigned.
- (S)-3-Aminoisobutyric Acid [extracellular] + 2 Sodium [extracellular] -> (S)-3-Aminoisobutyric Acid [cytoplasm] + 2 Sodium [cytoplasm]. 3-Amino-Isobutyrate Transport, Sodium Symport, no gene assigned.
- (S)-3-Aminoisobutyric Acid [cytoplasm] + 2 Sodium [cytoplasm] -> (S)-3-Aminoisobutyric Acid [extracellular] + 2 Sodium [extracellular]. 3-Amino-Isobutyrate Transport, Sodium Symport (reversible), no gene assigned.
- (S)-3-Aminoisobutyric Acid [extracellular] + Proton [extracellular] -> (S)-3-Aminoisobutyric Acid [cytoplasm] + Proton [cytoplasm]. 3-Amino-Isobutyrate Transport, Proton Symport, no gene assigned.
- (S)-3-Aminoisobutyric Acid [cytoplasm] -> (S)-3-Aminoisobutyric Acid [extracellular]. 3-amino-isobutyrate transport, no gene assigned.
- (S)-3-Aminoisobutyric Acid [cytoplasm] + Proton [cytoplasm] -> (S)-3-Aminoisobutyric Acid [extracellular] + Proton [extracellular]. 3-Amino-Isobutyrate Transport, Proton Symport (reversible), no gene assigned.
- 3-Hydroxyanthranilate [extracellular] -> 3-Hydroxyanthranilate [cytoplasm]. Transport of 3-Hydroxyanthranilate, no gene assigned.
- 3-Hydroxyanthranilate [cytoplasm] -> 3-Hydroxyanthranilate [extracellular]. Transport of 3-Hydroxyanthranilate (reversible), no gene assigned.
- 3-Hydroxy-2-Methylpropanoate [cytoplasm] -> 3-Hydroxy-2-Methylpropanoate [extracellular]. Transport of 3-Hydroxy-2-Methylpropanoate, Diffusion, no gene assigned.
- 3-Hydroxy-2-Methylpropanoate [extracellular] -> 3-Hydroxy-2-Methylpropanoate [cytoplasm]. Transport of 3-Hydroxy-2-Methylpropanoate, Diffusion (reversible), no gene assigned.
- 3-(3-Hydroxy-Phenyl)Propionate Hydroxy Derivative Glucuronide [cytoplasm] -> 3-(3-Hydroxy-Phenyl)Propionate Hydroxy Derivative Glucuronide [extracellular]. Transport of 3- (3-Hydroxy-Phenyl)Propionate Hydroxy Derivative Glucuronide into Urine, no gene assigned.
- 3-(3-Hydroxy-Phenyl)Propionate Hydroxy Derivative Glucuronide [extracellular] -> 3-(3-Hydroxy-Phenyl)Propionate Hydroxy Derivative Glucuronide [cytoplasm]. Transport of 3- (3-Hydroxy-Phenyl)Propionate Hydroxy Derivative Glucuronide into Urine (reversible), no gene assigned.
- 3-Hydroxypropionate [cytoplasm] -> 3-Hydroxypropionate [extracellular]. Transpot of 3-Hydroxypropionate, no gene assigned.
- 3-Hydroxypropionate [extracellular] -> 3-Hydroxypropionate [cytoplasm]. Transpot of 3-Hydroxypropionate (reversible), no gene assigned.
- 3-Iodo-L-Tyrosine [cytoplasm] + Sodium [extracellular] -> 3-Iodo-L-Tyrosine [extracellular] + Sodium [cytoplasm]. Transport of 3-Iodo-L-Tyrosine, no gene assigned.
- 3-Iodo-L-Tyrosine [extracellular] + Sodium [cytoplasm] -> 3-Iodo-L-Tyrosine [cytoplasm] + Sodium [extracellular]. Transport of 3-Iodo-L-Tyrosine (reversible), no gene assigned.
- 3-Methylimidazoleacetic Acid [cytoplasm] -> 3-Methylimidazoleacetic Acid [extracellular]. 3MLDA extracellular transport via diffusion, no gene assigned.
- 3-Methylimidazoleacetic Acid [extracellular] -> 3-Methylimidazoleacetic Acid [cytoplasm]. 3MLDA extracellular transport via diffusion (reversible), no gene assigned.
- 3-Methyl-2-Oxobutanoate [extracellular] -> 3-Methyl-2-Oxobutanoate [cytoplasm]. Transport of 3-methyl-2-oxobutanoate, no gene assigned.
- 3-Methyl-2-Oxobutanoate [cytoplasm] -> 3-Methyl-2-Oxobutanoate [extracellular]. Transport of 3-methyl-2-oxobutanoate (reversible), no gene assigned.
- 3-Methyl-2-Oxopentanoate [extracellular] -> 3-Methyl-2-Oxopentanoate [cytoplasm]. 3mop reversible trasport, no gene assigned.
- 3-Methyl-2-Oxopentanoate [cytoplasm] -> 3-Methyl-2-Oxopentanoate [extracellular]. 3mop reversible trasport (reversible), no gene assigned.
- 3 3-Methoxytyramine [cytoplasm] + 2 Adenosine Triphosphate [cytoplasm] + 2 Water [cytoplasm] -> 3 3-Methoxytyramine [extracellular] + 2 Adenosine Diphosphate [cytoplasm] + 2 Proton [cytoplasm] + 2 Orthophosphate [cytoplasm]. 3-Methoxytyramine secretion via secretory vesicle (ATP driven), no gene assigned.
- 3-Methoxytyramine [extracellular] -> 3-Methoxytyramine [cytoplasm]. Transport of 3-Methoxytyramine, Diffusion (reversible), no gene assigned.
- 3-Methoxytyramine [cytoplasm] -> 3-Methoxytyramine [extracellular]. Transport of 3-Methoxytyramine, Diffusion, no gene assigned.
- 3-Phospho-D-Glycerate [extracellular] -> 3-Phospho-D-Glycerate [cytoplasm]. Transport of 3-Phospho-D-Glycerate, no gene assigned.
- 3-Phospho-D-Glycerate [cytoplasm] -> 3-Phospho-D-Glycerate [extracellular]. Transport of 3-Phospho-D-Glycerate (reversible), no gene assigned.
- 3-Ureidoisobutyrate [cytoplasm] -> 3-Ureidoisobutyrate [extracellular]. Transport of 3-Ureidoisobutyrate, Diffusion, no gene assigned.
- 3-Ureidoisobutyrate [extracellular] -> 3-Ureidoisobutyrate [cytoplasm]. Transport of 3-Ureidoisobutyrate, Diffusion (reversible), no gene assigned.
- 4-Acetamidobutanoate [extracellular] -> 4-Acetamidobutanoate [cytoplasm]. Diffusion of 4-Acetamidobutanoate, no gene assigned.
- 4-Acetamidobutanoate [cytoplasm] -> 4-Acetamidobutanoate [extracellular]. Diffusion of 4-Acetamidobutanoate (reversible), no gene assigned.
- 4-Hydroxy Debrisoquine [extracellular] -> 4-Hydroxy Debrisoquine [cytoplasm]. Xenobiotic transport, no gene assigned.
- 4-Hydroxy Debrisoquine [cytoplasm] -> 4-Hydroxy Debrisoquine [extracellular]. Xenobiotic transport (reversible), no gene assigned.
- 4-Methyl-2-Oxopentanoate [extracellular] -> 4-Methyl-2-Oxopentanoate [cytoplasm]. Transport of 4-methyl-2-oxopentanoate, no gene assigned.
- 4-Methyl-2-Oxopentanoate [cytoplasm] -> 4-Methyl-2-Oxopentanoate [extracellular]. Transport of 4-methyl-2-oxopentanoate (reversible), no gene assigned.
- 4-Methylpentanal [cytoplasm] -> 4-Methylpentanal [extracellular]. 4-methylpentanal transport, no gene assigned.